A KEGG organism pathway
Organism: Polynucleobacter sp. SHI8 (Prokaryotes > Bacteria > Betaproteobacteria > Polynucleobacter)
Derived from the reference map by orthology, which does not show that the pathway is active here.
Only part of this genome's gene assignments is listed here.

Genes:
- ligA (PSHI8_12560): DNA ligase (NAD+) [K01972; EC 6.5.1.2]
- dnaE (PSHI8_05320): DNA polymerase III subunit alpha [K02337; EC 2.7.7.7]
- dnaN (PSHI8_00020): DNA polymerase III subunit beta [K02338; EC 2.7.7.7]
- holA (PSHI8_02540): DNA polymerase III subunit delta [K02340; EC 2.7.7.7]
- holB (PSHI8_11930): DNA polymerase III subunit delta' [K02341; EC 2.7.7.7]
- PSHI8_09700: hypothetical protein [K02343; EC 2.7.7.7]
- mutS (PSHI8_16150): DNA mismatch repair protein MutS [K03555]
- mutL (PSHI8_20260): DNA mismatch repair protein MutL [K03572]
- xseA (PSHI8_03410): exodeoxyribonuclease VII large subunit [K03601; EC 3.1.11.6]
- recJ (PSHI8_08820): single-stranded-DNA-specific exonuclease [K07462; EC 3.1.-.-]

Name of this pathway: Mismatch repair - Polynucleobacter sp. SHI8
KEGG pathway poln03430
Class: Genetic Information Processing > Replication and repair
